# Glycerophospholipid metabolism - Stenotrophomonas maltophilia JV3
KEGG pathway buj00564
Organism: Stenotrophomonas maltophilia JV3 (Prokaryotes > Bacteria > other Gammaproteobacteria > Stenotrophomonas)
Projected from a reference pathway through KEGG orthologs, so not all of it need apply to this organism.
Class: Metabolism > Lipid metabolism

Reactions:
* 1,2-Diacyl-sn-glycerol => Phosphatidate. ATP + 1,2-Diacyl-sn-glycerol <=> ADP + Phosphatidate (R02240, EC 2.7.1.107). Catalysed by diacylglycerol kinase (ATP): BurJV3_0667, BurJV3_2319.
* Phosphatidylcholine => Choline phosphate + 1,2-Diacyl-sn-glycerol. Phosphatidylcholine + H2O <=> 1,2-Diacyl-sn-glycerol + Choline phosphate (R01312, EC 3.1.4.3). Catalysed by phospholipase C: BurJV3_1543.
* sn-Glycerol 3-phosphate <=> Glycerone phosphate. sn-Glycerol 3-phosphate + NAD+ <=> Glycerone phosphate + NADH + H+ (R00842, EC 1.1.1.94). Catalysed by glycerol-3-phosphate dehydrogenase (NAD(P)+): BurJV3_0125.
* sn-Glycerol 3-phosphate <=> Glycerone phosphate. sn-Glycerol 3-phosphate + NADP+ <=> Glycerone phosphate + NADPH + H+ (R00844, EC 1.1.1.94). Catalysed by glycerol-3-phosphate dehydrogenase (NAD(P)+): BurJV3_0125.
* sn-Glycerol 3-phosphate <=> Glycerone phosphate. sn-Glycerol 3-phosphate + FAD <=> Glycerone phosphate + FADH2 (R00848, EC 1.1.5.3). Catalysed by glycerol-3-phosphate dehydrogenase: BurJV3_3566.
* sn-Glycerol 3-phosphate => 1-Acyl-sn-glycerol 3-phosphate. sn-Glycerol 3-phosphate + Acyl-CoA <=> 1-Acyl-sn-glycerol 3-phosphate + CoA (R00851, EC 2.3.1.15). Catalysed by glycerol-3-phosphate O-acyltransferase: BurJV3_0055.
* Phosphatidylethanolamine => Ethanolamine phosphate + 1,2-Diacyl-sn-glycerol. Phosphatidylethanolamine + H2O <=> 1,2-Diacyl-sn-glycerol + Ethanolamine phosphate (R02052, EC 3.1.4.3). Catalysed by phospholipase C: BurJV3_1543.
* Phosphatidylglycerol => 1,2-Diacyl-sn-glycerol + 1,2-Diacyl-sn-glycerol. Phosphatidylglycerol + H2O <=> 1,2-Diacyl-sn-glycerol + sn-Glycerol 3-phosphate (R02027, EC 3.1.4.3). Catalysed by phospholipase C: BurJV3_1543.

Modules complete in this genome:
* Phosphatidylethanolamine (PE) biosynthesis, PA => PS => PE (M00093)
